Glycolysis / Gluconeogenesis in Bacteroides sp.
Subsystem of Bacteroides sp. 3_1_23 (cgj-tang/MAMBO_MCMC_run), a genome-scale metabolic model of Bacteroides sp.. It holds 18 reactions and 37 genes.
The model file names no subsystems; reactions are grouped by the subsystem or pathway that their identifiers have in BiGG, VMH, KEGG or MetaCyc, so a group may be only a fragment of its pathway.

1. enolase, EC 4.2.1.11
   D-Glycerate 2-phosphate <=> H2O + Phosphoenolpyruvate  (cytosol)
   Genes: 457390.3.peg.3811 [g286]

2. pyruvate kinase, EC 3.4.2.1
   ADP + H+ + Phosphoenolpyruvate => ATP + pyruvate  (cytosol)
   Genes: 0000000.0.peg.1721 [g675]

3. aldose 1-epimerase (glucose), reversible, EC 5.1.3.3
   beta D-glucose <=> D-glucose  (cytosol)
   Genes: 0000000.0.peg.2675 [g329] or 0000000.0.peg.874 [g330] or 0000000.0.peg.880 [g331]

4. hexokinase (D-glucose:ATP), EC 1.1.1.35
   ATP + D-glucose => ADP + D-Glucose 6-phosphate + H+  (cytosol)
   Genes: 457390.3.peg.3071 [g394] or 457390.3.peg.3146 [g395] or 457390.3.peg.3404 [g396] or 457390.3.peg.3882 [g397]

5. glucose-6-phosphate isomerase, EC 5.3.1.9
   D-Glucose 6-phosphate <=> D-Fructose 6-phosphate  (cytosol)
   Genes: 457390.3.peg.3387 [g617]

6. beta-D-Glucose 6-phosphate ketol-isomerase, EC 5.3.1.9
   beta-D-glucose 6-phosphate <=> D-Fructose 6-phosphate  (cytosol)
   Genes: 0000000.0.peg.3387 [g327]

7. phosphofructokinase, EC 2.7.1.11
   ATP + D-Fructose 6-phosphate => ADP + D-Fructose 1,6-bisphosphate + H+  (cytosol)
   Genes: 457390.3.peg.2503 [g605] or 457390.3.peg.3235 [g606] or 457390.3.peg.3472 [g607]

8. fructose-bisphosphate aldolase, EC 4.1.2.13
   D-Fructose 1,6-bisphosphate <=> Dihydroxyacetone phosphate + Glyceraldehyde 3-phosphate  (cytosol)
   Genes: 457390.3.peg.1611 [g293] or 457390.3.peg.1660 [g294] or 457390.3.peg.3239 [g295]

9. triose-phosphate isomerase, EC 5.3.1.1
   Dihydroxyacetone phosphate <=> Glyceraldehyde 3-phosphate  (cytosol)
   Genes: 457390.3.peg.4038 [g749] or 457390.3.peg.4039 [g750]

10. glyceraldehyde-3-phosphate dehydrogenase, EC 1.2.1.12
   Glyceraldehyde 3-phosphate + NAD+ + phosphate <=> 3-Phospho-D-glyceroyl phosphate + H+ + NADH  (cytosol)
   Genes: 457390.3.peg.4407 [g340]

11. phosphoglycerate kinase, EC 2.7.2.3
   3-Phospho-D-glycerate + ATP <=> 3-Phospho-D-glyceroyl phosphate + ADP  (cytosol)
   Genes: 457390.3.peg.1641 [g618]

12. fructose-bisphosphatase, EC 3.1.3.11
   D-Fructose 1,6-bisphosphate + H2O => D-Fructose 6-phosphate + phosphate  (cytosol)
   Genes: 457390.3.peg.2265 [g299]

13. Pyrophosphate--fructose 6-phosphate 1-phosphotransferase, beta subunit (EC 2.7.1.90)
   D-Fructose 6-phosphate + Diphosphate => D-Fructose 1,6-bisphosphate + H+ + phosphate  (cytosol)
   Genes: 457390.3.peg.941 [g608]

14. glycine-cleavage complex, EC 1.8.1.4
   Dihydrolipolprotein + NAD+ => H+ + Lipoylprotein + NADH  (cytosol)
   Genes: 0000000.0.peg.2076 [g347] or (0000000.0.peg.2349 [g344] and 0000000.0.peg.3048 [g345]) or 0000000.0.peg.3048 [g345]

15. ATPD-glucose 6-phosphotransferase, EC 2.7.1.1
   ATP + beta D-glucose => ADP + beta-D-glucose 6-phosphate + H+  (cytosol)
   Genes: 0000000.0.peg.3071 [g401] or 0000000.0.peg.3146 [g402] or 0000000.0.peg.3404 [g403] or 0000000.0.peg.3882 [g404]

16. phosphoglucomutase, EC 5.4.2.2
   beta D-Glucose 1-phosphate <=> beta-D-glucose 6-phosphate  (cytosol)
   Genes: 0000000.0.peg.3384 [g626]

17. pyruvate dehydrogenase (dihydrolipoamide dehydrogenase), EC 1.8.1.4
   dihydrolipoamide + NAD+ => H+ + lipoamide + NADH  (cytosol)
   Genes: 0000000.0.peg.1524 [g596] or 0000000.0.peg.2076 [g347] or 0000000.0.peg.695 [g597] or 0000000.0.peg.939 [g53]

18. phosphoglycerate mutase, EC 5.4.2.1
   D-Glycerate 2-phosphate <=> 3-Phospho-D-glycerate  (cytosol)
   Genes: 457390.3.peg.1612 [g622] or 457390.3.peg.2576 [g623] or 457390.3.peg.3238 [g624]

Genes: 457390.3.peg.3811, 457390.3.peg.1611, 457390.3.peg.1660, 457390.3.peg.3239, 457390.3.peg.2265, 0000000.0.peg.3387, 0000000.0.peg.2675, 0000000.0.peg.874, 0000000.0.peg.880, 457390.3.peg.4407, 0000000.0.peg.2076, 0000000.0.peg.2349, 0000000.0.peg.3048, 457390.3.peg.3071, 457390.3.peg.3146, 457390.3.peg.3404, 457390.3.peg.3882, 0000000.0.peg.3071, 0000000.0.peg.3146, 0000000.0.peg.3404, 0000000.0.peg.3882, 0000000.0.peg.1524, 0000000.0.peg.695, 0000000.0.peg.939, 457390.3.peg.2503, 457390.3.peg.3235, 457390.3.peg.3472, 457390.3.peg.941, 457390.3.peg.3387, 457390.3.peg.1641, 457390.3.peg.1612, 457390.3.peg.2576, 457390.3.peg.3238, 0000000.0.peg.3384, 0000000.0.peg.1721, 457390.3.peg.4038, 457390.3.peg.4039